5-oxo-L-proline metabolism in Flagellimonas algicola
Subsystem of Allomuricauda_algicola (AuReMe/HoloInteract), a genome-scale metabolic model of Flagellimonas algicola. It holds 4 reactions and 3 genes.

reaction | equation | compartment | EC | gene rule | PMID
RXN-19022 | γ-L-glutamyl 5-phosphate => 5-oxo-L-proline + phosphate + H+ | cytosol | - | - | -
5-oxoprolinase subunit PxpB | ATP + 5-oxo-L-proline + 2 H2O => H+ + L-glutamate + phosphate + ADP | cytosol | - | (FGG15_RS03885) or (FGG15_RS03880) | -
glutaminyl-peptide cyclotransferase | a [protein] with an N-terminal L-glutamine => a [protein] with an N-terminal 5-oxo-L-proline + ammonium | cytosol | - | FGG15_RS04325 | -
RXN-19146 | a [protein] with an N-terminal L-glutamate => a [protein] with an N-terminal 5-oxo-L-proline + H2O | cytosol | - | - | -

Genes: FGG15_RS03885, FGG15_RS03880, FGG15_RS04325